iEcHS_1320 (pascalaldo/bigg_models_data): genome-scale metabolic model of an organism or community that the file does not name
File iEcHS_1320.xml in the GitHub repository pascalaldo/bigg_models_data.

The model has 2755 reactions, 1966 metabolites and 1320 genes. Metabolites by compartment: cytosol 1108, periplasm 473, extracellular space 385.
The model file names no subsystems; reactions are grouped by the subsystem or pathway that their identifiers have in BiGG, VMH, KEGG or MetaCyc, so a group may be only a fragment of its pathway.

Subsystems (reactions, genes):
- Transport, Inner Membrane: 331, 243
- Transport, Outer Membrane Porin: 287, 6
- Glycerophospholipid metabolism: 241, 25
- Cofactor and Prosthetic Group Biosynthesis: 227, 179
- Exchange and demand reactions: 219, 0
- Alternate Carbon Metabolism: 200, 179
- Exchange/demand reaction: 173, 0
- Nucleotide Salvage Pathway: 141, 79
- Cell Envelope Biosynthesis: 129, 46
- Inorganic Ion Transport and Metabolism: 116, 74
- Lipopolysaccharide Biosynthesis / Recycling: 69, 50
- Membrane Lipid Metabolism: 49, 15
- Transport, Outer Membrane: 46, 24
- Oxidative Phosphorylation: 45, 84
- Arginine and proline metabolism: 41, 40
- Murein Recycling: 38, 29
- Purine and Pyrimidine Biosynthesis: 25, 22
- Tyrosine, Tryptophan, and Phenylalanine Metabolism: 23, 24
- Transport: 23, 17
- tRNA charging: 22, 23
- Glycolysis / Gluconeogenesis: 22, 32
- Reactions with no subsystem: 19, 24
- Valine, leucine, and isoleucine metabolism: 17, 16
- Threonine and Lysine Metabolism: 17, 17
- Aromatic Acid Breakdown: 16, 17
- Nitrogen metabolism: 15, 19
- Murein Biosynthesis: 15, 9
- Citric Acid Cycle: 14, 21
- Cysteine Metabolism: 14, 23
- Methionine Metabolism: 14, 13
- Glycine and Serine Metabolism: 14, 13
- Pentose phosphate pathway: 12, 12
- Pyruvate metabolism: 11, 28
- Histidine metabolism: 10, 9
- Methylglyoxal Metabolism: 9, 8
- Alanine and Aspartate Metabolism: 9, 12
- Folate Metabolism: 9, 10
- Anaplerotic Reactions: 8, 10
- 4 hydroxyphenylacetate catabolism: 8, 8
- Transport, periplasmatic: 6, 1
- Glutamate metabolism: 6, 10
- Glyoxylate Metabolism: 4, 4
- Lysine metabolism: 3, 3
- Alternate Carbon source: 3, 5
- penicillin breakdown: 3, 5
- Alternate Carbon: 2, 1
- Biomass and maintenance functions: 2, 1
- ROS Detoxification: 2, 4
- Respiration: 2, 1
- Glycine, serine, alanine, and threonine metabolism: 2, 2
- Tyrosine metabolism: 2, 2
- Phenylalanine metabolism: 2, 6
- Benzoate degradation: 1, 1
- Glycine, serine and threonine metabolism: 1, 1
- Alternate Carbon and Nitrogen source, Amines and Polyamines Metabolism: 1, 1
- Other Amino Acid Metabolism: 1, 1
- Sulfite metabolism: 1, 1
- Iron uptake and metabolism: 1, 3
- Glutathione metabolism: 1, 1
- Butanoate metabolism: 1, 2
- Ubiquinone and other terpenoid-quinone biosynthesis: 1, 1
- Selenoamino acid metabolism: 1, 1
- Sulfur metabolism: 1, 2
- Cofactor and Prosthetic Group Metabolism: 1, 4
- Nucleotides and nucleic acids: 1, 0
- Translation: 1, 1
- Fatty acid oxidation: 1, 1
- Purine synthesis: 1, 1
- Tryptophan metabolism: 1, 1
- Transport, extracellular: 1, 0

Biomass reaction E. coli biomass objective function (iJO1366) - WT - with 53.95 GAM estimate: 0.000223 10-Formyltetrahydrofolate [cytosol] + 0.000223 2-Demethylmenaquinol 8 [cytosol] + 2.5e-05 [2Fe-2S] iron-sulfur cluster [cytosol] + 0.000248 [4Fe-4S] iron-sulfur cluster [cytosol] + 0.000223 5-Methyltetrahydrofolate [cytosol] + 0.000279 Acetyl-CoA [cytosol] + 0.000223 Adenosylcobalamin [cytosol] + 0.499149 L-Alanine [cytosol] + 0.000223 S-Adenosyl-L-methionine [cytosol] + 0.28742 L-Arginine [cytosol] + 0.234232 L-Asparagine [cytosol] + 0.234232 L-Aspartate [cytosol] + 54.12 ATP [cytosol] + 0.000116 bis-molybdopterin guanine dinucleotide [cytosol] + 2e-06 Biotin [cytosol] + 0.004952 Calcium [cytosol] + 0.000223 chorismate [cytosol] + 0.004952 Chloride [cytosol] + 0.002944 cardiolipin (tetrahexadecanoyl, n-C16:0) [periplasm] + 0.00229 cardiolipin (tetrahexadec-9-enoyl, n-C16:1) [periplasm] + 0.00118 cardiolipin (tetraoctadec-11-enoyl, n-C18:1) [periplasm] + 0.000168 Coenzyme A [cytosol] + 2.4e-05 Co2+ [cytosol] + 0.008151 core oligosaccharide lipid A [extracellular space] + 0.129799 CTP [cytosol] + 0.000674 Cu2+ [cytosol] + 0.088988 L-Cysteine [cytosol] + 0.024805 dATP [cytosol] + 0.025612 dCTP [cytosol] + 0.025612 dGTP [cytosol] + 0.024805 dTTP [cytosol] + 0.000223 Enterochelin [cytosol] + 0.000223 Flavin adenine dinucleotide oxidized [cytosol] + 0.006388 Fe2+ [cytosol] + 0.007428 Fe3+ [cytosol] + 0.255712 L-Glutamine [cytosol] + 0.255712 L-Glutamate [cytosol] + 0.595297 Glycine [cytosol] + 0.154187 Glycogen [cytosol] + 0.000223 Reduced glutathione [cytosol] + 0.209121 GTP [cytosol] + 48.7529 H2O [cytosol] + 0.000223 Heme O [cytosol] + 0.092056 L-Histidine [cytosol] + 0.282306 L-Isoleucine [cytosol] + 0.18569 potassium [cytosol] + 0.437778 L-Leucine [cytosol] + 3e-06 lipoate (protein bound) [cytosol] + 0.333448 L-Lysine [cytosol] + 3.1e-05 Malonyl-CoA [cytosol] + 0.149336 L-Methionine [cytosol] + 0.008253 magnesium [cytosol] + 0.000223 5,10-Methylenetetrahydrofolate [cytosol] + 0.000658 Mn2+ [cytosol] + 7e-06 Molybdate [cytosol] + 7e-06 molybdopterin cytosine dinucleotide [cytosol] + 7e-06 molybdopterin guanine dinucleotide [cytosol] + 0.000223 Menaquinol 8 [cytosol] + 0.001345 two linked disacharide tripeptide murein units (uncrosslinked, middle of chain) [periplasm] + 0.000605 two disacharide linked murein units, tripeptide crosslinked tetrapeptide (A2pm->D-ala) (middle of chain) [periplasm] + 0.005381 two linked disacharide tetrapeptide murein units (uncrosslinked, middle of chain) [periplasm] + 0.005448 two disacharide linked murein units, tetrapeptide corsslinked tetrapeptide (A2pm->D-ala) (middle of chain) [periplasm] + 0.000673 three disacharide linked murein units (tetrapeptide crosslinked tetrapeptide (A2pm->D-ala) & tetrapeptide corsslinked tetrapeptide (A2pm->D-ala)) (middle of chain) [periplasm] + 0.001787 Nicotinamide adenine dinucleotide [cytosol] + 4.5e-05 Nicotinamide adenine dinucleotide - reduced [cytosol] + 0.000112 Nicotinamide adenine dinucleotide phosphate [cytosol] + 0.000335 Nicotinamide adenine dinucleotide phosphate - reduced [cytosol] + 0.012379 Ammonium [cytosol] + 0.000307 nickel [cytosol] + 0.012366 phosphatidylethanolamine (dihexadecanoyl, n-C16:0) [cytosol] + 0.031798 phosphatidylethanolamine (dihexadecanoyl, n-C16:0) [periplasm] + 0.009618 phosphatidylethanolamine (dihexadec-9enoyl, n-C16:1) [cytosol] + 0.024732 phosphatidylethanolamine (dihexadec-9enoyl, n-C16:1) [periplasm] + 0.004957 phosphatidylethanolamine (dioctadec-11-enoyl, n-C18:1) [cytosol] + 0.012747 phosphatidylethanolamine (dioctadec-11-enoyl, n-C18:1) [periplasm] + 0.005707 Phosphatidylglycerol (dihexadecanoyl, n-C16:0) [cytosol] + 0.004892 Phosphatidylglycerol (dihexadecanoyl, n-C16:0) [periplasm] + 0.004439 Phosphatidylglycerol (dihexadec-9-enoyl, n-C16:1) [cytosol] + 0.003805 Phosphatidylglycerol (dihexadec-9-enoyl, n-C16:1) [periplasm] + 0.002288 Phosphatidylglycerol (dioctadec-11-enoyl, n-C18:1) [cytosol] + 0.001961 Phosphatidylglycerol (dioctadec-11-enoyl, n-C18:1) [periplasm] + 0.180021 L-Phenylalanine [cytosol] + 0.000223 Protoheme [cytosol] + 0.214798 L-Proline [cytosol] + 0.03327 Putrescine [cytosol] + 0.000223 Pyridoxal 5'-phosphate [cytosol] + 0.000223 Ubiquinol-8 [cytosol] + 0.000223 Riboflavin [cytosol] + 0.209684 L-Serine [cytosol] + 0.000223 Siroheme [cytosol] + 0.004126 Sulfate [cytosol] + 0.006744 Spermidine [cytosol] + 9.8e-05 Succinyl-CoA [cytosol] + 0.000223 5,6,7,8-Tetrahydrofolate [cytosol] + 0.000223 Thiamine diphosphate [cytosol] + 0.246506 L-Threonine [cytosol] + 0.055234 L-Tryptophan [cytosol] + 0.133993 L-Tyrosine [cytosol] + 5.5e-05 Undecaprenyl diphosphate [cytosol] + 0.140101 UTP [cytosol] + 0.411184 L-Valine [cytosol] + 0.000324 Zinc [cytosol] => 53.95 ADP [cytosol] + 53.95 H+ [cytosol] + 53.9459 Phosphate [cytosol] + 0.749831 Diphosphate [cytosol]

Biomass reaction E. coli biomass objective function (iJO1366) - core - with 53.95 GAM estimate: 0.000223 10-Formyltetrahydrofolate [cytosol] + 2.6e-05 [2Fe-2S] iron-sulfur cluster [cytosol] + 0.000223 2-Octaprenyl-6-hydroxyphenol [cytosol] + 0.00026 [4Fe-4S] iron-sulfur cluster [cytosol] + 0.513689 L-Alanine [cytosol] + 0.000223 S-Adenosyl-L-methionine [cytosol] + 0.295792 L-Arginine [cytosol] + 0.241055 L-Asparagine [cytosol] + 0.241055 L-Aspartate [cytosol] + 54.1248 ATP [cytosol] + 0.000122 bis-molybdopterin guanine dinucleotide [cytosol] + 2e-06 Biotin [cytosol] + 0.005205 Calcium [cytosol] + 0.005205 Chloride [cytosol] + 0.000576 Coenzyme A [cytosol] + 2.5e-05 Co2+ [cytosol] + 0.133508 CTP [cytosol] + 0.000709 Cu2+ [cytosol] + 0.09158 L-Cysteine [cytosol] + 0.026166 dATP [cytosol] + 0.027017 dCTP [cytosol] + 0.027017 dGTP [cytosol] + 0.026166 dTTP [cytosol] + 0.000223 Flavin adenine dinucleotide oxidized [cytosol] + 0.006715 Fe2+ [cytosol] + 0.007808 Fe3+ [cytosol] + 0.26316 L-Glutamine [cytosol] + 0.26316 L-Glutamate [cytosol] + 0.612638 Glycine [cytosol] + 0.215096 GTP [cytosol] + 48.6015 H2O [cytosol] + 0.094738 L-Histidine [cytosol] + 0.290529 L-Isoleucine [cytosol] + 0.195193 potassium [cytosol] + 0.019456 KDO(2)-lipid IV(A) [extracellular space] + 0.450531 L-Leucine [cytosol] + 0.343161 L-Lysine [cytosol] + 0.153686 L-Methionine [cytosol] + 0.008675 magnesium [cytosol] + 0.000223 5,10-Methylenetetrahydrofolate [cytosol] + 0.000691 Mn2+ [cytosol] + 7e-06 Molybdate [cytosol] + 0.013894 two disacharide linked murein units, pentapeptide crosslinked tetrapeptide (A2pm->D-ala) (middle of chain) [periplasm] + 0.001831 Nicotinamide adenine dinucleotide [cytosol] + 0.000447 Nicotinamide adenine dinucleotide phosphate [cytosol] + 0.013013 Ammonium [cytosol] + 0.000323 nickel [cytosol] + 0.017868 phosphatidylethanolamine (dihexadecanoyl, n-C16:0) [cytosol] + 0.045946 phosphatidylethanolamine (dihexadecanoyl, n-C16:0) [periplasm] + 0.054154 phosphatidylethanolamine (dihexadec-9enoyl, n-C16:1) [cytosol] + 0.02106 phosphatidylethanolamine (dihexadec-9enoyl, n-C16:1) [periplasm] + 0.185265 L-Phenylalanine [cytosol] + 0.000223 Protoheme [cytosol] + 0.221055 L-Proline [cytosol] + 0.000223 Pyridoxal 5'-phosphate [cytosol] + 0.000223 Riboflavin [cytosol] + 0.215792 L-Serine [cytosol] + 0.000223 Siroheme [cytosol] + 0.004338 Sulfate [cytosol] + 0.000223 5,6,7,8-Tetrahydrofolate [cytosol] + 0.000223 Thiamine diphosphate [cytosol] + 0.253687 L-Threonine [cytosol] + 0.056843 L-Tryptophan [cytosol] + 0.137896 L-Tyrosine [cytosol] + 5.5e-05 Undecaprenyl diphosphate [cytosol] + 0.144104 UTP [cytosol] + 0.423162 L-Valine [cytosol] + 0.000341 Zinc [cytosol] => 53.95 ADP [cytosol] + 53.95 H+ [cytosol] + 53.9457 Phosphate [cytosol] + 0.773903 Diphosphate [cytosol]